AGORA2 Solobacterium moorei F0204: Terpenoid backbone biosynthesis
Organism: Solobacterium moorei F0204
13 reactions and 8 genes.

- Glyceraldehyde 3-phosphate + proton + Pyruvate -> Carbon dioxide + 1-deoxy-D-xylulose 5-phosphate in the cytosol. 1-deoxy-D-xylulose 5-phosphate synthase (EC 4.1.3.37), encoded by 706433.3.1574.peg. MetaNetX MNXR55306.
- 1-deoxy-D-xylulose 5-phosphate + proton + Nicotinamide adenine dinucleotide phosphate - reduced <-> 2-C-methyl-D-erythritol 4-phosphate + Nicotinamide adenine dinucleotide phosphate in the cytosol. 1-deoxy-D-xylulose reductoisomerase, reversible (EC 1.1.1.267), encoded by g.3055.peg.1293. MetaNetX MNXR1818.
- 2-C-methyl-D-erythritol 4-phosphate + CTP + proton -> 4-(cytidine 5-diphospho)-2-C-methyl-D-erythritol + Diphosphate in the cytosol. 2-C-methyl-D-erythritol 4-phosphate cytidylyltransferase (EC 2.7.7.60), encoded by g.3055.peg.297. MetaNetX MNXR69431.
- 4-(cytidine 5-diphospho)-2-C-methyl-D-erythritol + ATP -> 2-phospho-4-(cytidine 5-diphospho)-2-C-methyl-D-erythritol + ADP + proton in the cytosol. 4-(cytidine 5-diphospho)-2-C-methyl-D-erythritol kinase (EC 2.7.1.148), encoded by g.3055.peg.1271. MetaNetX MNXR1102.
- 2-phospho-4-(cytidine 5-diphospho)-2-C-methyl-D-erythritol -> 2-C-methyl-D-erythritol 2,4-cyclodiphosphate + CMP in the cytosol. 2-C-methyl-D-erythritol 2,4-cyclodiphosphate synthase (EC 4.6.1.12), encoded by g.3055.peg.387. MetaNetX MNXR3474.
- 2-C-methyl-D-erythritol 2,4-cyclodiphosphate + Nicotinamide adenine dinucleotide - reduced -> 1-hydroxy-2-methyl-2-(E)-butenyl 4-diphosphate + Water + Nicotinamide adenine dinucleotide in the cytosol. 2C-methyl-D-erythritol 2,4 cyclodiphosphate dehydratase (EC 1.17.7.1), encoded by g.3055.peg.1022. MetaNetX MNXR55700.
- 1-hydroxy-2-methyl-2-(E)-butenyl 4-diphosphate + proton + Nicotinamide adenine dinucleotide - reduced -> Dimethylallyl diphosphate + Water + Nicotinamide adenine dinucleotide in the cytosol. 1-hydroxy-2-methyl-2-(E)-butenyl 4-diphosphate reductase (dmpp) (EC 1.17.1.2), encoded by g.3055.peg.1727. MetaNetX MNXR68731.
- 1-hydroxy-2-methyl-2-(E)-butenyl 4-diphosphate + proton + Nicotinamide adenine dinucleotide phosphate - reduced <-> Dimethylallyl diphosphate + Water + Nicotinamide adenine dinucleotide phosphate in the cytosol. 4-hydroxy-3-methylbut-2-enyl diphosphate reductase (NADP), reversible (EC 1.17.1.2), encoded by g.3055.peg.1727. MetaNetX MNXR71767.
- 1-hydroxy-2-methyl-2-(E)-butenyl 4-diphosphate + proton + Nicotinamide adenine dinucleotide - reduced -> Water + Isopentenyl diphosphate + Nicotinamide adenine dinucleotide in the cytosol. 1-hydroxy-2-methyl-2-(E)-butenyl 4-diphosphate reductase (ipdp) (EC 1.17.1.2), encoded by g.3055.peg.1727. MetaNetX MNXR55660.
- 2-trans,6-trans,10-trans-geranylgeranyl diphosphate(3-) + Isopentenyl diphosphate -> all-trans-Pentaprenyl diphosphate + Diphosphate in the cytosol. geranylgeranyltranstransferase (EC 2.5.1.81), encoded by g.3055.peg.1759. MetaNetX MNXR71442.
- Isopentenyl diphosphate + all-trans-Pentaprenyl diphosphate -> all-trans-Hexaprenyl diphosphate + Diphosphate in the cytosol. trans-pentaprenyltranstransferase (EC 2.5.1.90), encoded by g.3055.peg.1759. MetaNetX MNXR74519.
- all-trans-Hexaprenyl diphosphate + Isopentenyl diphosphate -> all-trans-Heptaprenyl diphosphate + Diphosphate in the cytosol. trans-hexaprenyltranstransferase (EC 2.5.1.30), encoded by g.3055.peg.1759. MetaNetX MNXR69238.
- 1-hydroxy-2-methyl-2-(E)-butenyl 4-diphosphate + proton + Nicotinamide adenine dinucleotide phosphate - reduced -> Water + Isopentenyl diphosphate + Nicotinamide adenine dinucleotide phosphate in the cytosol. isopentenyl-diphosphateNAD(P)+ oxidoreductase (EC 1.17.1.2), encoded by g.3055.peg.1727. MetaNetX MNXR57060.

Genes: g.3055.peg.1271, g.3055.peg.1727, g.3055.peg.1293, 706433.3.1574.peg, g.3055.peg.1759, g.3055.peg.1022, g.3055.peg.387, g.3055.peg.297